BOFsensitivity_HTf1 (jdtibochab/sensitivityAnalysis): Glutamate metabolism;Nitrogen metabolism
Organism: an organism or community that the file does not name
3 reactions and 1 gene.

- ATP + L-Glutamate + Ammonium -> ADP + L-Glutamine + H+ + Phosphate in the mitochondria. glutamate---ammonia ligase, mitochondria (EC 6.3.1.2), encoded by maker_Scaffold_352-augustus-gene-0.92. Glutamine synthetase from Chlorella has been studied by a number of Russian workers (Kretovich and Ecstigneeva 1974) and shown to be composed of six subunits of molecular weight 53,000
- ATP + L-Glutamate + Ammonium -> ADP + L-Glutamine + H+ + Phosphate in the chloroplast. glutamate---ammonia ligase, chloroplast (EC 6.3.1.2), encoded by maker_Scaffold_352-augustus-gene-0.92.
- 2-Oxoglutarate + L-Glutamine + H+ + Nicotinamide adenine dinucleotide - reduced -> 2 L-Glutamate + Nicotinamide adenine dinucleotide in the chloroplast. glutamate synthase (NADH) (EC 1.4.1.14), no gene assigned. Enzyme studied in the chloroplast of Chlorella sorokiniana, the thioredoxin, dithioerythrol, and mixtures of both have effect on the activity of the glutamate synthase (4-fold)